Cardiolipin Biosynthesis CL(18:4(6Z,9Z,12Z,15Z)/16:0/18:0/16:0) (SMP0659623)

Organism: Rattus norvegicus
Category: Metabolite Pathway / Metabolic
Propagated by homology from SMP0219090

Summary
Cardiolipin (CL) is an important component of the inner mitochondrial membrane where it constitutes about 20% of the total lipid composition. It is essential for the optimal function of numerous enzymes that are involved in mitochondrial energy metabolism (Wikipedia). Cardiolipin biosynthesis occurs mainly in the mitochondria, but there also exists an alternative synthesis route for CDP-diacylglycerol that takes place in the endoplasmic reticulum. This second route may supplement this pathway. All membrane-localized enzymes are coloured dark green in the image. First, dihydroxyacetone phosphate (or glycerone phosphate) from glycolysis is used by the cytosolic enzyme glycerol-3-phosphate dehydrogenase [NAD(+)] to synthesize sn-glycerol 3-phosphate. Second, the mitochondrial outer membrane enzyme glycerol-3-phosphate acyltransferase esterifies an acyl-group to the sn-1 position of sn-glycerol 3-phosphate to form 1-acyl-sn-glycerol 3-phosphate (lysophosphatidic acid or LPA). Third, the enzyme 1-acyl-sn-glycerol-3-phosphate acyltransferase converts LPA into phosphatidic acid (PA or 1,2-diacyl-sn-glycerol 3-phosphate) by esterifying an acyl-group to the sn-2 position of the glycerol backbone. PA is then transferred to the inner mitochondrial membrane to continue cardiolipin synthesis. Fourth, magnesium-dependent phosphatidate cytidylyltransferase catalyzes the conversion of PA into CDP-diacylglycerol. Fifth, CDP-diacylglycerol--glycerol-3-phosphate 3-phosphatidyltransferase synthesizes phosphatidylglycerophosphate (PGP). Sixth, phosphatidylglycerophosphatase and protein-tyrosine phosphatase dephosphorylates PGP to form phosphatidylglycerol (PG). Last, cardiolipin synthase catalyzes the synthesis of cardiolipin by transferring a phosphatidyl group from a second CDP-diacylglycerol to PG. It requires a divalent metal cation cofactor.

References
PMID 15057822, PMID 22673903, PMID 15489334, PMID 15632090